Butanoate metabolism in an organism or community that the file does not name
Subsystem of GCF_027695885.1 (pascalaldo/bigg_models_data), a genome-scale metabolic model of an organism or community that the file does not name. It holds 13 reactions and 11 genes.
The model file names no subsystems; reactions are grouped by the subsystem or pathway that their identifiers have in BiGG, VMH, KEGG or MetaCyc, so a group may be only a fragment of its pathway.

- Butanol + NADP+ -> Butanal + H+ + NADPH in the cytosol. Alcohol dehydrogenase (butanol) NADP depnedent (EC 1.1.1.-, 1.1.1.1, 1.1.1.188, 1.1.1.2, 1.1.1.21), encoded by CLOINNGCF_027695885_10850.
- (R)-3-Hydroxybutanoate + NAD+ <-> Acetoacetate + H+ + NADH in the cytosol. 3-HYDROXYBUTYRATE-DEHYDROGENASE-RXN (EC 1.1.1.30), encoded by CLOINNGCF_027695885_09145.
- R R 2 3 Butanediol + NAD+ <-> R Acetoin + H+ + NADH in the cytosol. R R  butanediol dehydrogenase (EC 1.1.1.4), encoded by CLOINNGCF_027695885_00250 or CLOINNGCF_027695885_00480.
- R Acetoin + NAD+ -> Diacetyl + H+ + NADH in the cytosol. Acetoin dehydrogenase (EC 1.1.1.303), encoded by CLOINNGCF_027695885_00635 or CLOINNGCF_027695885_20705.
- Diacetyl + NADH + H+ -> R Acetoin + NAD+ in the cytosol. ACTD_1, encoded by CLOINNGCF_027695885_10775.
- R Acetoin + NADP+ -> Diacetyl + H+ + NADPH in the cytosol. Acetoin dehydrogenase, encoded by CLOINNGCF_027695885_00635.
- Diacetyl + NADH + H+ -> S-acetoin + NAD+ in the cytosol. SAOR, encoded by CLOINNGCF_027695885_10775.
- R Acetoin <-> S-acetoin in the cytosol. ARSR, no gene assigned.
- ATP + Butyrate (n-C4:0) <-> ADP + Butanoyl phosphate in the cytosol. Butyrate kinase (EC 2.7.2.7), no gene assigned.
- Butanoyl-CoA + Phosphate <-> Butanoyl phosphate + CoA in the cytosol. Phosphate butyryltransferase (EC 2.3.1.19), encoded by CLOINNGCF_027695885_17985.
- Acetoacetyl-CoA + H+ + NADPH <-> (S)-3-Hydroxybutanoyl-CoA + NADP+ in the cytosol. 3-Hydroxybutanoyl-CoA:NADP+ oxidoreductase (EC 1.1.1.157, 1.1.1.35), encoded by CLOINNGCF_027695885_11340.
- CO2 + H2O <-> H+ + Bicarbonate in the cytosol. HCO3 equilibration reaction (EC 4.2.1.1), encoded by CLOINNGCF_027695885_11740 (can also be spontaneous).
- Crotonoyl-CoA + H+ + NADPH -> Butanoyl-CoA + NADP+ in the cytosol. T2ECR, encoded by CLOINNGCF_027695885_11355.

Genes: CLOINNGCF_027695885_00635, CLOINNGCF_027695885_20705, CLOINNGCF_027695885_10775, CLOINNGCF_027695885_10850, CLOINNGCF_027695885_09145, CLOINNGCF_027695885_00250, CLOINNGCF_027695885_00480, CLOINNGCF_027695885_11340, CLOINNGCF_027695885_11740, CLOINNGCF_027695885_17985, CLOINNGCF_027695885_11355